A KEGG organism pathway
Organism: Cryptococcus deneoformans JEC21 (Eukaryotes > Fungi > Basidiomycetes > Tremellomycetes)
The steps and any description are KEGG's general ones. This genome's genes are matched to them by orthology.

Reaction sequence 1
1. ADP => dADP. dADP + Thioredoxin disulfide + H2O <=> Thioredoxin + ADP (R02017, EC 1.17.4.1). Catalysed by ribonucleoside-diphosphate reductase subunit M1: CNE03330; ribonucleoside-diphosphate reductase subunit M2: CNK01530, CNK02580.
2. dADP <=> dATP. ATP + dADP <=> ADP + dATP (R01137, EC 2.7.4.6). Catalysed by nucleoside-diphosphate kinase: CNE02610, CNJ00180.
3. New starting compound: GDP => dGDP. dGDP + Thioredoxin disulfide + H2O <=> GDP + Thioredoxin (R02019, EC 1.17.4.1). Catalysed by ribonucleoside-diphosphate reductase subunit M1: CNE03330; ribonucleoside-diphosphate reductase subunit M2: CNK01530, CNK02580.
4. dGDP <=> dGTP. ATP + dGDP <=> ADP + dGTP (R01857, EC 2.7.4.6). Catalysed by nucleoside-diphosphate kinase: CNE02610, CNJ00180.
5. New starting compound: CDP => dCDP. dCDP + Thioredoxin disulfide + H2O <=> Thioredoxin + CDP (R02024, EC 1.17.4.1). Catalysed by ribonucleoside-diphosphate reductase subunit M1: CNE03330; ribonucleoside-diphosphate reductase subunit M2: CNK01530, CNK02580.
6. dCDP <=> dCTP. ATP + dCDP <=> ADP + dCTP (R02326, EC 2.7.4.6). Catalysed by nucleoside-diphosphate kinase: CNE02610, CNJ00180.
7. New starting compound: UDP <=> dUDP. dUDP + Thioredoxin disulfide + H2O <=> Thioredoxin + UDP (R02018, EC 1.17.4.1). Catalysed by ribonucleoside-diphosphate reductase subunit M1: CNE03330; ribonucleoside-diphosphate reductase subunit M2: CNK01530, CNK02580.
8. dUDP <=> dUTP. ATP + dUDP <=> ADP + dUTP (R02331, EC 2.7.4.6). Catalysed by nucleoside-diphosphate kinase: CNE02610, CNJ00180.

Reaction sequence 2
1. UDP <=> dUDP. Reaction R02018 (CNE03330, CNK01530, CNK02580), as in step 7 of reaction sequence 1.
2. dUDP <=> dUTP. Reaction R02331 (CNE02610, CNJ00180), as in step 8 of reaction sequence 1.
3. dUTP => dUMP. dUTP + H2O <=> dUMP + Diphosphate (R02100, EC 3.6.1.23). Catalysed by dUTP diphosphatase: CNM01430.
4. dUMP => dTMP. dUMP + 5,10-Methylenetetrahydrofolate <=> Dihydrofolate + dTMP (R02101, EC 2.1.1.45). Catalysed by thymidylate synthase: CNJ01230.
5. dTMP => dTDP. ATP + dTMP <=> ADP + dTDP (R02094, EC 2.7.4.9). Catalysed by dTMP kinase: CNC04630.
6. dTDP <=> dTTP. ATP + dTDP <=> ADP + dTTP (R02093, EC 2.7.4.6). Catalysed by nucleoside-diphosphate kinase: CNE02610, CNJ00180.

Reaction sequence 3
1. IMP => N6-(1,2-Dicarboxyethyl)-AMP. GTP + IMP + L-Aspartate <=> GDP + Orthophosphate + N6-(1,2-Dicarboxyethyl)-AMP (R01135, EC 6.3.4.4). Catalysed by adenylosuccinate synthase: CNC04750.
2. N6-(1,2-Dicarboxyethyl)-AMP => AMP. N6-(1,2-Dicarboxyethyl)-AMP <=> Fumarate + AMP (R01083, EC 4.3.2.2). Catalysed by adenylosuccinate lyase: CNG03070.
3. AMP <=> ADP. ATP + AMP <=> 2 ADP (R00127, EC 2.7.4.3). Catalysed by adenylate kinase: CNK03420; adenylate kinase: CNH02400. Alternatively: Nucleoside triphosphate + AMP <=> NDP + ADP (R00333, EC 2.7.4.10). Catalysed by nucleoside-triphosphate--adenylate kinase: CND00160.
4. ADP <=> ATP. ATP + NDP <=> ADP + Nucleoside triphosphate (R00331, EC 2.7.4.6). Catalysed by nucleoside-diphosphate kinase: CNE02610, CNJ00180.

Reaction sequence 4
1. IMP => Xanthosine 5'-phosphate. IMP + NAD+ + H2O <=> Xanthosine 5'-phosphate + NADH + H+ (R01130, EC 1.1.1.205). Catalysed by IMP dehydrogenase: CNA04240.
2. Xanthosine 5'-phosphate => GMP. ATP + Xanthosine 5'-phosphate + Ammonia <=> AMP + Diphosphate + GMP (R01230, EC 6.3.5.2). Catalysed by GMP synthase (glutamine-hydrolysing): CNK02180. Alternatively: ATP + Xanthosine 5'-phosphate + L-Glutamine + H2O <=> AMP + Diphosphate + GMP + L-Glutamate (R01231, EC 6.3.5.2). Catalysed by GMP synthase (glutamine-hydrolysing): CNK02180.
3. GMP <=> GDP. ATP + GMP <=> ADP + GDP (R00332, EC 2.7.4.8). Catalysed by guanylate kinase: CND04800.
4. GDP <=> GTP. ATP + GDP <=> ADP + GTP (R00330, EC 2.7.4.6). Catalysed by nucleoside-diphosphate kinase: CNE02610, CNJ00180.

Reaction sequence 5
1. UMP <=> UDP. ATP + UMP <=> ADP + UDP (R00158, EC 2.7.4.14). Catalysed by UMP-CMP kinase: CNF00400.
2. UDP <=> UTP. ATP + UDP <=> ADP + UTP (R00156, EC 2.7.4.6). Catalysed by nucleoside-diphosphate kinase: CNE02610, CNJ00180.
3. UTP => CTP. ATP + UTP + Ammonia <=> ADP + Orthophosphate + CTP (R00571, EC 6.3.4.2). Catalysed by CTP synthase: CNC00220. Alternatively: ATP + UTP + L-Glutamine + H2O <=> ADP + Orthophosphate + CTP + L-Glutamate (R00573, EC 6.3.4.2). Catalysed by CTP synthase: CNC00220.
4. CTP <=> CDP. ATP + CDP <=> ADP + CTP (R00570, EC 2.7.4.6). Catalysed by nucleoside-diphosphate kinase: CNE02610, CNJ00180.

Reaction sequence 6 (genes listed for only part of it)
1. GMP => Guanosine. GMP + H2O <=> Guanosine + Orthophosphate (R01227, EC 3.1.3.5). Catalysed by 5'-nucleotidase: CNF04020.
2. Guanosine <=> Guanine. Reaction R02147. No gene is listed for this step.
3. Guanine => Xanthine. Guanine + H2O <=> Xanthine + Ammonia (R01676, EC 3.5.4.3). Catalysed by guanine deaminase: CNN00990.
4. Xanthine => Urate. Reaction R02103 or R02107. No gene is listed for this step.

Further reactions
* AMP => IMP. AMP + H2O <=> IMP + Ammonia (R00181, EC 3.5.4.6). Catalysed by AMP deaminase: CNC03570.
* IMP => Inosine. IMP + H2O <=> Inosine + Orthophosphate (R01126, EC 3.1.3.5). Catalysed by 5'-nucleotidase: CNF04020.
* AMP => Adenosine. AMP + H2O <=> Adenosine + Orthophosphate (R00183, EC 3.1.3.5). Catalysed by 5'-nucleotidase: CNF04020.
* ADP => AMP. ADP + H2O <=> AMP + Orthophosphate (R00122, EC 3.6.1.5). Catalysed by Golgi apyrase: CNF00290.
* Adenine <=> AMP. AMP + Diphosphate <=> Adenine + 5-Phospho-alpha-D-ribose 1-diphosphate (R00190, EC 2.4.2.7). Catalysed by adenine phosphoribosyltransferase: CND05020.
* GDP => GMP. GDP + H2O <=> GMP + Orthophosphate (R00328, EC 3.6.1.5). Catalysed by Golgi apyrase: CNF00290.
* dGMP => Deoxyguanosine. dGMP + H2O <=> Deoxyguanosine + Orthophosphate (R01968, EC 3.1.3.5, 3.1.3.89). Catalysed by 5'-nucleotidase: CNF04020; 5'-deoxynucleotidase: CND04670.
* dGMP <=> dGDP. ATP + dGMP <=> ADP + dGDP (R02090, EC 2.7.4.8). Catalysed by guanylate kinase: CND04800.
* CDP => CMP. CDP + H2O <=> CMP + Orthophosphate (R00514, EC 3.6.1.5). Catalysed by Golgi apyrase: CNF00290.
* Cytosine => Uracil. Cytosine + H2O <=> Uracil + Ammonia (R00974, EC 3.5.4.1). Catalysed by cytosine/creatinine deaminase: CNA05950.
* Uracil => UMP. UMP + Diphosphate <=> Uracil + 5-Phospho-alpha-D-ribose 1-diphosphate (R00966, EC 2.4.2.9). Catalysed by uracil phosphoribosyltransferase: CNE02040, CNE02100.
* UMP => Uridine. UMP + H2O <=> Uridine + Orthophosphate (R00963, EC 3.1.3.5). Catalysed by 5'-nucleotidase: CNF04020.
* Uridine => UMP. ATP + Uridine <=> ADP + UMP (R00964, EC 2.7.1.48). Catalysed by uridine kinase: CNG02150.
* Uridine => UMP. GTP + Uridine <=> GDP + UMP (R00968, EC 2.7.1.48). Catalysed by uridine kinase: CNG02150.
* CMP => Cytidine. CMP + H2O <=> Cytidine + Orthophosphate (R00511, EC 3.1.3.5). Catalysed by 5'-nucleotidase: CNF04020.
* Cytidine => CMP. ATP + Cytidine <=> ADP + CMP (R00513, EC 2.7.1.48). Catalysed by uridine kinase: CNG02150.
* CMP <=> CDP. ATP + CMP <=> ADP + CDP (R00512, EC 2.7.4.14). Catalysed by UMP-CMP kinase: CNF00400.
* Cytidine => CMP. GTP + Cytidine <=> GDP + CMP (R00517, EC 2.7.1.48). Catalysed by uridine kinase: CNG02150.
* Cytidine => Uridine. Cytidine + H2O <=> Uridine + Ammonia (R01878, EC 3.5.4.5). Catalysed by cytidine deaminase: CNC04940.
* dCMP => dUMP. dCMP + H2O <=> dUMP + Ammonia (R01663, EC 3.5.4.12). Catalysed by dCMP deaminase: CNB00950.
* dUMP => dUDP. ATP + dUMP <=> ADP + dUDP (R02098, EC 2.7.4.9). Catalysed by dTMP kinase: CNC04630.
* dUMP => Deoxyuridine. dUMP + H2O <=> Deoxyuridine + Orthophosphate (R02102, EC 3.1.3.5, 3.1.3.89). Catalysed by 5'-nucleotidase: CNF04020; 5'-deoxynucleotidase: CND04670.
* dCMP => Deoxycytidine. dCMP + H2O <=> Deoxycytidine + Orthophosphate (R01664, EC 3.1.3.5, 3.1.3.89). Catalysed by 5'-nucleotidase: CNF04020; 5'-deoxynucleotidase: CND04670.
* dCMP <=> dCDP. ATP + dCMP <=> ADP + dCDP (R01665, EC 2.7.4.14). Catalysed by UMP-CMP kinase: CNF00400.
* Deoxycytidine => Deoxyuridine. Deoxycytidine + H2O <=> Deoxyuridine + Ammonia (R02485, EC 3.5.4.5). Catalysed by cytidine deaminase: CNC04940.
* dTMP => Thymidine. dTMP + H2O <=> Thymidine + Orthophosphate (R01569, EC 3.1.3.5, 3.1.3.89). Catalysed by 5'-nucleotidase: CNF04020; 5'-deoxynucleotidase: CND04670.
* dTDP => dTMP. dTDP + H2O <=> dTMP + Orthophosphate (R02092, EC 3.6.1.5). Catalysed by Golgi apyrase: CNF00290.
* dTTP => dTDP. dTTP + H2O <=> dTDP + Orthophosphate (R02095, EC 3.6.1.5). Catalysed by Golgi apyrase: CNF00290.
* Adenosine <=> AMP. ATP + Adenosine <=> ADP + AMP (R00185, EC 2.7.1.20). Catalysed by adenosine kinase: CNN02130.
* Xanthosine 5'-phosphate => Xanthosine. Xanthosine 5'-phosphate + H2O <=> Xanthosine + Orthophosphate (R02719, EC 3.1.3.5). Catalysed by 5'-nucleotidase: CNF04020.
* ATP => ADP. ATP + H2O <=> ADP + Orthophosphate (R00086, EC 3.6.1.5). Catalysed by Golgi apyrase: CNF00290.
* GTP => GDP. GTP + H2O <=> GDP + Orthophosphate (R00335, EC 3.6.1.5). Catalysed by Golgi apyrase: CNF00290.
* UTP => UDP. UTP + H2O <=> UDP + Orthophosphate (R00159, EC 3.6.1.5). Catalysed by Golgi apyrase: CNF00290.
* CTP => CDP. CTP + H2O <=> CDP + Orthophosphate (R00569, EC 3.6.1.5). Catalysed by Golgi apyrase: CNF00290.
* XTP => Xanthosine 5'-phosphate. XTP + H2O <=> Xanthosine 5'-phosphate + Diphosphate (R02720, EC 3.6.1.66). Catalysed by XTP/dITP diphosphohydrolase: CNA03000.
* dIDP <=> dITP. ATP + dIDP <=> ADP + dITP (R03530, EC 2.7.4.6). Catalysed by nucleoside-diphosphate kinase: CNE02610, CNJ00180.
* dITP => 2'-Deoxyinosine 5'-phosphate. dITP + H2O <=> 2'-Deoxyinosine 5'-phosphate + Diphosphate (R03531, EC 3.6.1.66). Catalysed by XTP/dITP diphosphohydrolase: CNA03000.
* 2'-Deoxyinosine 5'-phosphate => Deoxyinosine. 2'-Deoxyinosine 5'-phosphate + H2O <=> Deoxyinosine + Orthophosphate (R12958, EC 3.1.3.5, 3.1.3.89). Catalysed by 5'-nucleotidase: CNF04020; 5'-deoxynucleotidase: CND04670.
* ITP => IDP. ITP + H2O <=> IDP + Orthophosphate (R00719, EC 3.6.1.5). Catalysed by Golgi apyrase: CNF00290.
* IDP <=> ITP. ATP + IDP <=> ADP + ITP (R00722, EC 2.7.4.6). Catalysed by nucleoside-diphosphate kinase: CNE02610, CNJ00180.
* IDP => IMP. IDP + H2O <=> IMP + Orthophosphate (R00961, EC 3.6.1.5). Catalysed by Golgi apyrase: CNF00290.
* dAMP <=> dADP. ATP + dAMP <=> ADP + dADP (R01547, EC 2.7.4.3). Catalysed by adenylate kinase: CNK03420; adenylate kinase: CNH02400.
* dAMP => Deoxyadenosine. dAMP + H2O <=> Deoxyadenosine + Orthophosphate (R02088, EC 3.1.3.5, 3.1.3.89). Catalysed by 5'-nucleotidase: CNF04020; 5'-deoxynucleotidase: CND04670.

This pathway is Nucleotide metabolism - Cryptococcus deneoformans JEC21.
KEGG pathway cne01232
Class: Pathway map

Modules complete in this genome
* Adenine ribonucleotide biosynthesis, IMP => ADP,ATP (M00049)
* Guanine ribonucleotide biosynthesis, IMP => GDP,GTP (M00050)
* Pyrimidine ribonucleotide biosynthesis, UMP => UDP/UTP,CDP/CTP (M00052)
* Deoxyribonucleotide biosynthesis, ADP/GDP/CDP/UDP => dATP/dGTP/dCTP/dUTP (M00053)
* Pyrimidine deoxyribonucleotide biosynthesis, UDP => dTTP (M00938)
